1795.26 (emmamglass/ProbioticsAndWomensHealth): Glycerophospholipid metabolism
Organism: Mycolicibacterium neoaurum
23 reactions and 29 genes.
The model file names no subsystems; reactions are grouped by the subsystem or pathway that their identifiers have in BiGG, VMH, KEGG or MetaCyc, so a group may be only a fragment of its pathway.
Gene identifiers with a prefix, such as thin:CRN91_00395, appear to be sequence matches in KEGG and can belong to other species.

reaction | equation | compartment | EC | gene rule | PMID
Ethanolamine-Phosphate Phosphate-Lyase (Deaminating; Acetaldehyde-Forming) | Phosphoethanolamine + H2O => Phosphate + NH3 + Acetaldehyde | cytosol | 4.2.3.2 | thin:CRN91_00395 | -
cardiolipin synthase | 2 Phosphatidylglycerol <=> Glycerol + Cardiolipin | cytosol | 2.7.8.- | caba:SBC2_45820 or app:CAP2UW1_2629 | -
Cdp-Diacylglycerol:Phosphatidylglycerol 3-Phosphatidyltransferase | CDP-diacylglycerol + Phosphatidylglycerol <=> Cardiolipin + CMP + H+ | cytosol | 2.7.8.- | myn:MyAD_15585 | -
Phsophatidyl-L-serine carboxy-lyase | H+ + ps_BS <=> CO2 + Phosphatidylethanolamine | cytosol | 4.1.1.65 | lbl:LBL_1850 or myn:MyAD_04980 | -
Phosphatidylethanolamine phosphatidohydrolase | Phosphatidylethanolamine + H2O <=> 1,2-diacyl-sn-glycerol 3-phosphate + H+ + Aminoethanol | cytosol | 3.1.4.4 | tbd:Tbd_1474 or hna:Hneap_2217 or psal:PSLF89_139 or pspu:NA29_15260 or meso:BSQ44_02715 | -
Ethanolamine Ammonia-Lyase (Acetaldehyde-Forming) | Aminoethanol => NH3 + Acetaldehyde | cytosol | 4.3.1.7 | myn:MyAD_07130 or myn:MyAD_07135 | -
Phosphatidylcholine phosphatidohydrolase | Lecithin + H2O <=> Choline + H+ + 1,2-diacyl-sn-glycerol 3-phosphate | cytosol | 3.1.4.4 | tbd:Tbd_1474 or hna:Hneap_2217 or psal:PSLF89_139 or pspu:NA29_15260 or meso:BSQ44_02715 | -
CTP:phosphatidate cytidyltransferase | CTP + 1,2-diacyl-sn-glycerol 3-phosphate <=> PPi + CDP-diacylglycerol | cytosol | 2.7.7.41 | myn:MyAD_11035 | -
CDPdiacylglycerol:sn-glycerol-3-phosphate 3-phosphatidyltransferase | Glycerol-3-phosphate + CDP-diacylglycerol <=> CMP + Phosphatidylglycerophosphate + H+ | cytosol | 2.7.8.5 | myn:MyAD_11560 or myn:MyAD_12230 | -
S-Adenosyl-L-methionine:phosphatidylethanolamine N-methyltransferase | S-Adenosyl-L-methionine + Phosphatidylethanolamine <=> Phosphatidyl-N-methylethanolamine + S-Adenosyl-homocysteine + H+ | cytosol | 2.1.1.17 | chri:DK842_09400 | -
S-Adenosyl-L-Methionine:Phosphatidyl-N-Dimethylethanolamine N-Methyltransferase | Phosphatidyl-N-dimethylethanolamine + S-Adenosyl-L-methionine <=> S-Adenosyl-homocysteine + H+ + Lecithin | cytosol | 2.1.1.71 | chri:DK842_09400 | -
Phosphatidyl-N-Methylethanolamine N-Methyltransferase | S-Adenosyl-L-methionine + Phosphatidyl-N-methylethanolamine <=> S-Adenosyl-homocysteine + H+ + Phosphatidyl-N-dimethylethanolamine | cytosol | 2.1.1.71 | chri:DK842_09400 | -
S-adenosylmethionine:diacylglycerylhomoserine N-methyltransferase (diacylglyceryl-N,N,N-trimethylhomoserine-forming) | DGHS + 3 S-Adenosyl-L-methionine <=> DGTS + 3 S-Adenosyl-homocysteine + 3 H+ | cytosol | - | ssan:NX02_29680 | -
L-2-Lysophosphatidylethanolamine aldehydohydrolase | L-1-Lysophosphatidylethanolamine + H2O <=> Carboxylic acid + H+ + Glycerophosphoethanolamine | cytosol | 3.1.1.5 | rhg:EXZ61_03770 or aym:YM304_37040 | -
1-Acyl-sn-glycero-3-phosphoethanolamine aldehydohydrolase | L-2-Lysophosphatidylethanolamine + H2O <=> Carboxylic acid + H+ + Glycerophosphoethanolamine | cytosol | 3.1.1.5 | rhg:EXZ61_03770 or aym:YM304_37040 | -
2-Lysophosphatidylcholine Acylhydrolase | 2-Lysolecithin + H2O <=> Carboxylic acid + H+ + Glycerophosphocholine | cytosol | 3.1.1.5 | rhg:EXZ61_03770 or aym:YM304_37040 | -
Sn-Glycero-3-Phosphocholine Glycerophosphohydrolase | Glycerophosphocholine + H2O => H+ + Glycerol-3-phosphate + Choline | cytosol | 3.1.4.2, 3.1.4.46 | dva:DAD186_20950 or myn:MyAD_00545 | -
1.1.1.8-RXN | NAD + Glycerol-3-phosphate <=> NADH + H+ + Glycerone-phosphate | cytosol | 1.1.1.8, 1.1.1.94 | myn:MyAD_05945 or myn:MyAD_10520 | -
Glycerol-3-Phosphate Dehydrogenase (Nad(P)+)-(Nadp) | NADP + Glycerol-3-phosphate <=> NADPH + H+ + Glycerone-phosphate | cytosol | 1.1.1.94 | myn:MyAD_05945 or myn:MyAD_10520 | -
RXN-6841 | FAD + Glycerol-3-phosphate <=> Glycerone-phosphate + FADH2 | cytosol | 1.1.5.3, 1.1.99.5 | mphl:MPHLCCUG_04309 or myn:MyAD_07910 or metu:GNH96_04090 or myn:MyAD_17975 | -
2-Acyl-sn-glycero-3-phosphocholine acylhydrolase | 3-Lysolecithin + H2O <=> H+ + Glycerophosphocholine + Fatty acid | cytosol | 3.1.1.5 | rhg:EXZ61_03770 or aym:YM304_37040 | -
Glycerophosphodiester phosphodiesterase (Glycerophosphoethanolamine) | Glycerophosphoethanolamine + H2O => H+ + Glycerol-3-phosphate + Aminoethanol | cytosol | 3.1.4.2, 3.1.4.46 | dva:DAD186_20950 or myn:MyAD_00545 | -
Geranylgeranyl Diphosphate:Sn-3-O-(Geranylgeranyl)Glycerol 1-Phosphate Geranylgeranyltransferase | sn-3-O-(Geranylgeranyl)glycerol 1-phosphate + Geranylgeranyl diphosphate => 2,3-Bis-O-(geranylgeranyl)glycerol 1-phosphate + PPi + H+ | cytosol | 2.5.1.42 | sacd:HS1genome_2384 | -

Genes: myn:MyAD_11560, myn:MyAD_12230, thin:CRN91_00395, caba:SBC2_45820, app:CAP2UW1_2629, tbd:Tbd_1474, hna:Hneap_2217, psal:PSLF89_139, pspu:NA29_15260, meso:BSQ44_02715, myn:MyAD_15585, myn:MyAD_05945, myn:MyAD_10520, dva:DAD186_20950, myn:MyAD_00545, lbl:LBL_1850, myn:MyAD_04980, mphl:MPHLCCUG_04309, myn:MyAD_07910, metu:GNH96_04090, myn:MyAD_17975, myn:MyAD_07130, myn:MyAD_07135, myn:MyAD_11035, chri:DK842_09400, ssan:NX02_29680, rhg:EXZ61_03770, aym:YM304_37040, sacd:HS1genome_2384